# Cardiolipin Biosynthesis CL(13:0/13:0/20:0/i-22:0) (SMP0665710)

Organism: Rattus norvegicus
Category: Metabolite Pathway / Metabolic
Propagated by homology from SMP0225206

## Summary
Cardiolipin (CL) is an important component of the inner mitochondrial membrane where it constitutes about 20% of the total lipid composition. It is essential for the optimal function of numerous enzymes that are involved in mitochondrial energy metabolism (Wikipedia). Cardiolipin biosynthesis occurs mainly in the mitochondria, but there also exists an alternative synthesis route for CDP-diacylglycerol that takes place in the endoplasmic reticulum. This second route may supplement this pathway. All membrane-localized enzymes are coloured dark green in the image. First, dihydroxyacetone phosphate (or glycerone phosphate) from glycolysis is used by the cytosolic enzyme glycerol-3-phosphate dehydrogenase [NAD(+)] to synthesize sn-glycerol 3-phosphate. Second, the mitochondrial outer membrane enzyme glycerol-3-phosphate acyltransferase esterifies an acyl-group to the sn-1 position of sn-glycerol 3-phosphate to form 1-acyl-sn-glycerol 3-phosphate (lysophosphatidic acid or LPA). Third, the enzyme 1-acyl-sn-glycerol-3-phosphate acyltransferase converts LPA into phosphatidic acid (PA or 1,2-diacyl-sn-glycerol 3-phosphate) by esterifying an acyl-group to the sn-2 position of the glycerol backbone. PA is then transferred to the inner mitochondrial membrane to continue cardiolipin synthesis. Fourth, magnesium-dependent phosphatidate cytidylyltransferase catalyzes the conversion of PA into CDP-diacylglycerol. Fifth, CDP-diacylglycerol--glycerol-3-phosphate 3-phosphatidyltransferase synthesizes phosphatidylglycerophosphate (PGP). Sixth, phosphatidylglycerophosphatase and protein-tyrosine phosphatase dephosphorylates PGP to form phosphatidylglycerol (PG). Last, cardiolipin synthase catalyzes the synthesis of cardiolipin by transferring a phosphatidyl group from a second CDP-diacylglycerol to PG. It requires a divalent metal cation cofactor.

## References
PMID 15057822, PMID 22673903, PMID 15489334, PMID 15632090